SRR9205944.asm1 (Gibbons-Lab/2021_microbiome_course_data): Riboflavin metabolism
Organism: an organism or community that the file does not name
3 reactions and 4 genes.
The model file names no subsystems; reactions are grouped by the subsystem or pathway that their identifiers have in BiGG, VMH, KEGG or MetaCyc, so a group may be only a fragment of its pathway.

1. Acid phosphatase (FMN) (ACP1_FMN), EC 3.1.3.102, 3.1.3.2
   FMN C17H19N4O9P + H2O → Phosphate + Riboflavin C17H20N4O6  (cytosol)
   Genes: k141_134_7 or k141_55_13

2. GTP cyclohydrolase II (GTPCII)
   GTP + 3 H2O → 2 5 Diamino 6 hydroxy 4 5 phosphoribosylamino pyrimidine + Formate + 2 H+ + Diphosphate  (cytosol)
   Genes: k141_53_10

3. Diaminohydroxyphosphoribosylaminopyrimidine deaminase (DHPPDA)
   2 5 Diamino 6 hydroxy 4 5 phosphoribosylamino pyrimidine + H2O + H+ → 5-Amino-6-(5'-phosphoribosylamino)uracil + Ammonium  (cytosol)
   Genes: k141_109_24